One subsystem of AGORA2 Citrobacter freundii ATCC 8090, a genome-scale metabolic model of Citrobacter freundii ATCC 8090, version 2.01: 24 reactions and 27 genes.

- L-fucose <-> L-fuculose in the cytosol. L-fucose isomerase (EC 5.3.1.25), encoded by g.23271.CDS.3227.
- ATP + L-fuculose -> ADP + L-Fuculose 1-phosphate + H+ in the cytosol. L-fuculokinase (EC 2.7.1.51), encoded by g.23271.CDS.3391.
- L-Fuculose 1-phosphate <-> Dihydroxyacetone phosphate + (S)-lactaldehyde in the cytosol. L-fuculose 1-phosphate aldolase (EC 4.1.2.17), encoded by ((g.23271.CDS.3473)) or ((g.23271.CDS.3029)).
- D-Fructose 1-phosphate <-> Dihydroxyacetone phosphate + D-Glyceraldehyde in the cytosol. D-Fructose 1-Phosphate D-Glyceraldehyde-3-Phosphate-Lyase (EC 4.1.2.13), encoded by g.23271.CDS.1806.
- L-Rhamnulose 1-phosphate <-> Dihydroxyacetone phosphate + (S)-lactaldehyde in the cytosol. Rhamnulose-1-phosphate aldolase (EC 4.1.2.19), encoded by g.23271.CDS.3770.
- ATP + D-Glyceraldehyde -> ADP + Glyceraldehyde 3-phosphate + H+ in the cytosol. Triokinase (EC 2.7.1.28), encoded by g.23271.CDS.512 or g.23271.CDS.3704.
- ATP + L-fucose -> ADP + L-Fucose 1-phosphate + H+ in the cytosol. Fucokinase (EC 2.7.1.52), encoded by g.23271.CDS.3272.
- ATP + D-Mannose -> ADP + H+ + D-Mannose 6-phosphate in the cytosol. Hexokinase (D-Mannose:ATP) (EC 2.7.1.1, 2.7.1.7), no gene assigned.
- D-Mannose 6-phosphate <-> D-Fructose 6-phosphate in the cytosol. Mannose-6-Phosphate Isomerase (EC 5.3.1.8), encoded by ((g.23271.CDS.989)) or ((g.23271.CDS.1138)).
- D-Mannitol 1-phosphate + NAD+ <-> D-Fructose 6-phosphate + H+ + NADH in the cytosol. mannitol-1-phosphate 5-dehydrogenase (EC 1.1.1.17), encoded by ((g.23271.CDS.1621)) or ((g.23271.CDS.1621)).
- NAD+ + D-Sorbitol 6-phosphate <-> D-Fructose 6-phosphate + H+ + NADH in the cytosol. sorbitol-6-phosphate dehydrogenase (EC 1.1.1.140), encoded by ((g.23271.CDS.4417 or g.23271.CDS.3316)) or ((g.23271.CDS.3316 or g.23271.CDS.4417)).
- D-Mannose 1-phosphate <-> D-Mannose 6-phosphate in the cytosol. Phosphomannomutase (EC 5.4.2.8), encoded by g.23271.CDS.4201.
- GDP + H+ + D-Mannose 1-phosphate -> GDP-alpha-D-mannose(2-) + phosphate in the cytosol. Mannose-1-Phosphate Guanylyltransferase (GDP) (EC 2.7.7.22), encoded by ((g.23271.CDS.4372)) or ((g.23271.CDS.4372)).
- GDP-alpha-D-mannose(2-) -> GDP-4-dehydro-6-deoxy-alpha-D-mannose(2-) + H2O in the cytosol. GDP-D-Mannose Dehydratase (EC 4.2.1.47), encoded by g.23271.CDS.4247.
- GDP-4-dehydro-6-deoxy-alpha-D-mannose(2-) + H+ + NADPH -> GDP-L-fucose(2-) + NADP+ in the cytosol. GDP-L-Fucose Synthase (EC 1.1.1.271), encoded by g.23271.CDS.4340.
- H2O + mannotriose (beta-1,4) <-> D-Galactose + Melibiose in the cytosol. Alpha-galactosidase (EC 3.2.1.22), encoded by g.23271.CDS.3399.
- L-Rhamnose <-> L-Rhamnulose in the cytosol. L-rhamnose isomerase (EC 5.3.1.14), encoded by ((g.23271.CDS.3529)) or ((g.23271.CDS.3529)).
- ATP + L-Rhamnulose -> ADP + H+ + L-Rhamnulose 1-phosphate in the cytosol. rhamnulokinase (EC 2.7.1.5), encoded by g.23271.CDS.3692.
- NAD+ + D-glucitol -> D-Fructose + H+ + NADH in the cytosol. D-Sorbitol Dehydrogenase (D-Fructose Producing) (EC 1.1.1.14, 1.1.1.15), encoded by g.23271.CDS.1428.
- ATP + D-Fructose -> ADP + D-Fructose 6-phosphate + H+ in the cytosol. Hexokinase (D-Fructose:ATP) (EC 2.7.1.1, 2.7.1.4), no gene assigned.
- ATP + D-Fructose -> ADP + D-Fructose 1-phosphate + H+ in the cytosol. Ketohexokinase (EC 2.7.1.3), encoded by g.23271.CDS.4482.
- D-glucose <-> D-Fructose in the cytosol. xylose isomerase (EC 5.3.1.5), encoded by ((g.23271.CDS.1036)) or ((g.23271.CDS.1995 or g.23271.CDS.4539)).
- NADP+ + D-glucitol <-> H+ + NADPH + L-Sorbose in the cytosol. D-Sorbitol oxidoreductase, no gene assigned.
- NADPH + L-Sorbose 1-phosphate <-> NADP+ + D-Sorbitol 6-phosphate in the cytosol. L-sorbose 1-phosphate reductase (EC 1.1.1.-), encoded by g.23271.CDS.4693.

Subsystem: Fructose and mannose metabolism